# Teichoic acid biosynthesis - Lysobacter enzymogenes C3
KEGG pathway lez00552
Organism: Lysobacter enzymogenes C3 (Prokaryotes > Bacteria > other Gammaproteobacteria > Lysobacter)
Genes are placed on KEGG's reference pathway by orthology. The organism may not use every step.
Class: Metabolism > Glycan biosynthesis and metabolism

Teichoic acids (TAs) are a class of cell surface glycopolymers found in the cell wall of Gram-positive bacteria. They are anionic polymers consisting of glycerol phosphate (GroP) or ribitol phosphate (RboP) repeat units linked by phosphodiester bonds. There are two types of teichoic acids: wall teichoic acid (WTA), which is attached to peptidoglycan by a disaccharide linkage unit, and lipoteichoic acid (LTA), which is attached to the plasma membrane by the Glc-DAG anchor. The repat units of both WTA and LTA may further be modified by glycosyl residues and/or D-alanine esters, generating structural variations.

## Reactions
* di-trans,poly-cis-Undecaprenyl diphosphate => di-trans,poly-cis-Undecaprenyl phosphate. di-trans,poly-cis-Undecaprenyl diphosphate + H2O <=> di-trans,poly-cis-Undecaprenyl phosphate + Orthophosphate (R05627, EC 3.6.1.27). Catalysed by undecaprenyl-diphosphatase: GLE_5144; undecaprenyl-diphosphatase: GLE_1636.
* UDP-D-glucose + 1,2-Diacyl-sn-glycerol => alpha-Glc-DAG. UDP-D-glucose + 1,2-Diacyl-sn-glycerol <=> UDP + alpha-Glc-DAG (R12902, EC 2.4.1.337). Catalysed by 1,2-diacylglycerol 3-alpha-glucosyltransferase: GLE_2075.
